Diaphorobacter-nitroreducens (paromita98/RECONSTRUCTION-OF-GENOME-SCALE-METABOLIC-MODEL): glutathione-mediated detoxification I
Organism: Diaphorobacter nitroreducens
31 reactions and 8 genes.

1. L-Cysteine hydrogen-sulfide-lyase (deaminating; pyruvate-forming), EC 4.4.1.1, 4.2.1.15
   H2O + L-Cysteine -> H+ + Pyruvate + NH3 + H2S  (cytosol)
   Genes: NZ_CP016278_1_1361493_1362770 or NZ_CP016278_1_3646229_3644937 or NZ_CP016278_1_561856_563037 or NZ_CP016278_1_653924_652644
   KEGG R00782; MetaNetX MNXR96994

2. L-Cystine L-Cysteine-lyase (deaminating), EC 4.4.1.1, 4.2.1.15
   H2O + L-Cystine <-> Pyruvate + NH3 + Thiocysteine  (cytosol)
   Genes: NZ_CP016278_1_1361493_1362770 or NZ_CP016278_1_3646229_3644937 or NZ_CP016278_1_561856_563037 or NZ_CP016278_1_653924_652644
   KEGG R02408; MetaNetX MNXR96943

3. Cystathionine L-homocysteine-lyase (deaminating), EC 4.4.1.13, 4.4.1.6, 4.4.1.8
   H2O + Cystathionine -> Pyruvate + NH3 + Homocysteine  (cytosol)
   Genes: NZ_CP016278_1_1346368_1345160

4. Selenocystathionine L-homocysteine-lyase (deaminating), EC 4.4.1.13, 4.4.1.6, 4.4.1.8
   H2O + Selenocystathionine -> Pyruvate + NH3 + Selenohomocysteine  (cytosol)
   Genes: NZ_CP016278_1_1346368_1345160
   KEGG R04941; MetaNetX MNXR104316

5. S-(2,2-dichloro-1-hydroxy)ethyl-glutathione 2,2-dichloroacetaldehyde-lyase (glutathione-forming), EC 2.5.1.18
   S-(2,2-Dichloro-1-hydroxy)ethyl glutathione -> GSH + 2,2-Dichloroacetaldehyde  (cytosol)
   Genes: NZ_CP016278_1_3197224_3197829
   KEGG R07091; MetaNetX MNXR110799

6. glutathione gamma-glutamylaminopeptidase, EC 3.4.19.13
   H2O + GSH -> L-Glutamate + Cys-Gly  (cytosol)
   Genes: NZ_CP016278_1_2187533_2189035 or NZ_CP016278_1_3308004_3306427
   KEGG R00494; MetaNetX MNXR100136

7. (1R)-hydroxy-(2R)-glutathionyl-1,2-dihydronaphthalene glutathione-lyase (epoxide-forming), EC 2.5.1.18
   GSH + (1R,2S)-Naphthalene epoxide <-> (1R)-Hydroxy-(2R)-glutathionyl-1,2-dihydronaphthalene  (cytosol)
   Genes: NZ_CP016278_1_3197224_3197829
   KEGG R07002; MetaNetX MNXR110715

8. (1R)-glutathionyl-(2R)-hydroxy-1,2-dihydronaphthalene glutathione-lyase (epoxide-forming), EC 2.5.1.18
   GSH + (1S,2R)-Naphthalene epoxide <-> (1R)-Glutathionyl-(2R)-hydroxy-1,2-dihydronaphthalene  (cytosol)
   Genes: NZ_CP016278_1_3197224_3197829
   KEGG R07003; MetaNetX MNXR110716

9. (1S)-hydroxy-(2S)-glutathionyl-1,2-dihydronaphthalene glutathione-lyase (epoxide-forming), EC 2.5.1.18
   GSH + (1S,2R)-Naphthalene epoxide <-> (1S)-Hydroxy-(2S)-glutathionyl-1,2-dihydronaphthalene  (cytosol)
   Genes: NZ_CP016278_1_3197224_3197829
   KEGG R07004; MetaNetX MNXR110717

10. 1-nitro-7-hydroxy-8-glutathionyl-7,8-dihydronaphthalene glutathione-lyase (epoxide-forming), EC 2.5.1.18
   GSH + 1-Nitronaphthalene-7,8-oxide <-> 1-Nitro-7-hydroxy-8-glutathionyl-7,8-dihydronaphthalene  (cytosol)
   Genes: NZ_CP016278_1_3197224_3197829
   KEGG R07023; MetaNetX MNXR110735

11. 1-nitro-7-glutathionyl-8-hydroxy-7,8-dihydronaphthalene glutathione-lyase (epoxide-forming), EC 2.5.1.18
   GSH + 1-Nitronaphthalene-7,8-oxide <-> 1-Nitro-7-glutathionyl-8-hydroxy-7,8-dihydronaphthalene  (cytosol)
   Genes: NZ_CP016278_1_3197224_3197829
   KEGG R07024; MetaNetX MNXR110736

12. 1-nitro-5-hydroxy-6-glutathionyl-5,6-dihydronaphthalene glutathione-lyase (epoxide-forming), EC 2.5.1.18
   GSH + 1-Nitronaphthalene-5,6-oxide <-> 1-Nitro-5-hydroxy-6-glutathionyl-5,6-dihydronaphthalene  (cytosol)
   Genes: NZ_CP016278_1_3197224_3197829
   KEGG R07025; MetaNetX MNXR110737

13. 1-nitro-5-glutathionyl-6-hydroxy-5,6-dihydronaphthalene glutathione-lyase (epoxide-forming), EC 2.5.1.18
   GSH + 1-Nitronaphthalene-5,6-oxide <-> 1-Nitro-5-glutathionyl-6-hydroxy-5,6-dihydronaphthalene  (cytosol)
   Genes: NZ_CP016278_1_3197224_3197829
   KEGG R07026; MetaNetX MNXR110738

14. 3,4-dihydro-3-hydroxy-4-S-glutathionyl bromobenzene glutathione-lyase (epoxide-forming), EC 2.5.1.18
   GSH + Bromobenzene-3,4-oxide <-> 3,4-Dihydro-3-hydroxy-4-S-glutathionyl bromobenzene  (cytosol)
   Genes: NZ_CP016278_1_3197224_3197829
   KEGG R07069; MetaNetX MNXR110777

15. 2,3-dihydro-2-S-glutathionyl-3-hydroxy bromobenzene glutathione-lyase (epoxide-forming), EC 2.5.1.18
   GSH + Bromobenzene-2,3-oxide <-> 2,3-Dihydro-2-S-glutathionyl-3-hydroxy bromobenzene  (cytosol)
   Genes: NZ_CP016278_1_3197224_3197829
   KEGG R07070; MetaNetX MNXR110778

16. 4,5-dihydro-4-hydroxy-5-S-glutathionyl-benzo[a]pyrene glutathione-lyase (epoxide-forming), EC 2.5.1.18
   GSH + Benzo[a]pyrene-4,5-oxide <-> 4,5-Dihydro-4-hydroxy-5-S-glutathionyl-benzo[a]pyrene  (cytosol)
   Genes: NZ_CP016278_1_3197224_3197829
   KEGG R07083; MetaNetX MNXR110791

17. 7,8-dihydro-7-hydroxy-8-S-glutathionyl-benzo[a]pyrene hydrolase, EC 2.5.1.18
   GSH + Benzo[a]pyrene-7,8-diol <-> H2O + 7,8-Dihydro-7-hydroxy-8-S-glutathionyl-benzo[a]pyrene  (cytosol)
   Genes: NZ_CP016278_1_3197224_3197829
   KEGG R07084; MetaNetX MNXR110792

18. 7,8-dihydro-7-hydroxy-8-S-glutathionyl-benzo[a]pyrene hydrolase, EC 2.5.1.18
   GSH + Benzo[a]pyrene-cis-7,8-dihydrodiol <-> H2O + 7,8-Dihydro-7-hydroxy-8-S-glutathionyl-benzo[a]pyrene  (cytosol)
   Genes: NZ_CP016278_1_3197224_3197829

19. 1,1-dichloroethylene-epoxide:glutathione S-(chloroepoxyethyl)transferase [2-(S-glutathionyl)acetyl-chloride-forming], EC 2.5.1.18
   GSH + 2,2-Dichlorooxirane <-> H+ + Cl- + 2-(S-Glutathionyl)acetyl chloride  (cytosol)
   Genes: NZ_CP016278_1_3197224_3197829
   KEGG R07092; MetaNetX MNXR110800

20. chloroacetyl-chloride:glutathione S-chloroacetyltransferase, EC 2.5.1.18
   GSH + Chloroacetyl chloride <-> H+ + Cl- + S-(2-Chloroacetyl)glutathione  (cytosol)
   Genes: NZ_CP016278_1_3197224_3197829
   KEGG R07093; MetaNetX MNXR110801

21. trichloroethene:glutathione S-(1,2-dichlorovinyl)transferase, EC 2.5.1.18
   GSH + TCE <-> H+ + Cl- + DCVG  (cytosol)
   Genes: NZ_CP016278_1_3197224_3197829
   KEGG R07100; MetaNetX MNXR110808

22. 2-(S-glutathionyl)acetyl-chloride:glutathione 2-(S-glutathionyl)acetyltransferase, EC 2.5.1.18
   GSH + 2-(S-Glutathionyl)acetyl chloride <-> H+ + Cl- + 2-(S-Glutathionyl)acetyl glutathione  (cytosol)
   Genes: NZ_CP016278_1_3197224_3197829
   KEGG R07094; MetaNetX MNXR110802

23. 1,2-dibromoethane:glutathione ethylenetransferase (episulfonium-forming), EC 2.5.1.18
   GSH + 1,2-Dibromoethane <-> H+ + 2 HBr + Glutathione episulfonium ion  (cytosol)
   Genes: NZ_CP016278_1_3197224_3197829
   KEGG R07113; MetaNetX MNXR110821

24. 2-bromoacetaldehyde:glutathione S-(formylmethyl)transferase, EC 2.5.1.18
   GSH + 2-Bromoacetaldehyde <-> H+ + HBr + S-(Formylmethyl)glutathione  (cytosol)
   Genes: NZ_CP016278_1_3197224_3197829
   KEGG R07116; MetaNetX MNXR110824

25. RX:glutathione R-transferase, EC 2.5.1.18
   GSH + RX <-> H+ + HX + R-S-Glutathione  (cytosol)
   Genes: NZ_CP016278_1_3197224_3197829

26. R-nitrile:glutathione R-transferase, EC 2.5.1.18
   GSH + R-CN <-> H+ + HCN + R-S-Glutathione  (cytosol)
   Genes: NZ_CP016278_1_3197224_3197829
   KEGG R08511; MetaNetX MNXR112054

27. 4-glutathionyl cyclophosphamide hydrolase, EC 2.5.1.18
   GSH + Aldophosphamide -> H2O + 4-Glutathionyl cyclophosphamide  (cytosol)
   Genes: NZ_CP016278_1_3197224_3197829
   KEGG R08280; MetaNetX MNXR111835

28. glutathione-S-transferase, EC 2.5.1.18
   GSH + 2,3-Epoxyaflatoxin B1 <-> Aflatoxin B1exo-8,9-epoxide-GSH  (cytosol)
   Genes: NZ_CP016278_1_3197224_3197829

29. S-Alkyl-L-cysteine alkylthiol-lyase (deaminating), EC 4.4.1.13, 4.4.1.6, 4.4.1.8
   H2O + H+ + S-Alkyl-L-cysteine -> Pyruvate + NH3 + Alkyl thiol  (cytosol)
   Genes: NZ_CP016278_1_1346368_1345160
   KEGG R02953; MetaNetX MNXR107849

30. RS-CH2-CH(NH3+)COO- thiol-lyase (deaminating), EC 4.4.1.13, 4.4.1.6, 4.4.1.8
   H2O + H+ + S-Aryl-L-cysteine -> Pyruvate + NH3 + RSH  (cytosol)
   Genes: NZ_CP016278_1_1346368_1345160
   KEGG R03528; MetaNetX MNXR108231

31. L-cystathionine L-homocysteine-lyase (deaminating; pyruvate-forming), EC 4.4.1.13, 4.4.1.6, 4.4.1.8
   H2O + (2R)-2-azaniumyl-4-{[(2R)-2-azaniumyl-2-carboxylatoethyl]sulfanyl}butanoate -> Pyruvate + NH3 + Homocysteine  (cytosol)
   Genes: NZ_CP016278_1_1346368_1345160

Genes: NZ_CP016278_1_2187533_2189035, NZ_CP016278_1_3308004_3306427, NZ_CP016278_1_1361493_1362770, NZ_CP016278_1_3646229_3644937, NZ_CP016278_1_561856_563037, NZ_CP016278_1_653924_652644, NZ_CP016278_1_1346368_1345160, NZ_CP016278_1_3197224_3197829